Sulfur metabolism in Gottschalkia purinilyticum DSM 1384
Subsystem of AGORA2 Gottschalkia purinilyticum DSM 1384, a genome-scale metabolic model of Gottschalkia purinilyticum DSM 1384, version 2.01. It holds 4 reactions and 6 genes.
Reactions are grouped by the subsystem they have in other AGORA2 strains.

1. Sulfite reductase (ferredoxin), EC 1.8.7.1
   3 Oxidized ferredoxin + 3 H2O + Hydrogen sulfide <-> 3 Reduced ferredoxin + 2 H+ + Sulfite  (cytoplasm)
   Genes: CLPU_RS14005

2. AMP,sulfite:(FAD) oxidoreductase, EC 1.8.99.2
   AMP + FAD + 2 H+ + Sulfite <-> 5-adenylyl sulfate(2-) + FADH2  (cytoplasm)
   Genes: CLPU_RS14020 and CLPU_RS14015

3. Sulfate adenyltransferase, EC 2.7.7.4
   ATP + GTP + H2O + sulfate -> 5-adenylyl sulfate(2-) + GDP + phosphate + Diphosphate  (cytoplasm)
   Genes: CLPU_RS14040 and CLPU_RS14045

4. Thioredoxin reductase (EC 1.8.1.9)
   H+ + NADPH + Oxidized thioredoxin <-> NADP+ + Reduced thioredoxin  (cytoplasm)
   Genes: CLPU_RS01460